AGORA 1.03 Lactobacillus plantarum JDM1: Galactose metabolism
Organism: Lactobacillus plantarum JDM1
7 reactions and 10 genes.

1. Galactitol-1-phosphate dehydrogenase, EC 1.1.1.251, 1.1.1.
   Galactitol 1-phosphate + NAD+ ⇌ H+ + NADH + D-Tagatose 6-phosphate  (cytosol)
   Genes: 644042.15.peg.2930

2. b-galactosidase, EC 3.2.1.108, 3.2.1.23
   H2O + Lactose → D-Galactose + D-glucose  (cytosol)
   Genes: 644042.15.peg.2861 or 644042.15.peg.2875 or 644042.15.peg.2874

3. Galactokinase
   ATP + D-Galactose → ADP + (2R,3R,4S,5R,6R)-3,4,5-trihydroxy-6-(hydroxymethyl)oxan-2-yl phosphate + H+  (cytosol)
   Genes: 644042.15.peg.2873

4. Galactose-1-Phosphate Uridylyltransferase, EC 2.7.7.10, 2.7.7.64
   (2R,3R,4S,5R,6R)-3,4,5-trihydroxy-6-(hydroxymethyl)oxan-2-yl phosphate + H+ + UTP ⇌ Diphosphate + UDP-D-galactose(2-)  (cytosol)
   Genes: 644042.15.peg.1559 or 644042.15.peg.2871

5. UDPglucose 4-Epimerase, EC 5.1.3.2
   UDPglucose ⇌ UDP-D-galactose(2-)  (cytosol)
   Genes: 644042.15.peg.2872 or 644042.15.peg.593

6. UDPglucose-Hexose-1-Phosphate Uridylyltransferase, EC 2.7.7.12
   (2R,3R,4S,5R,6R)-3,4,5-trihydroxy-6-(hydroxymethyl)oxan-2-yl phosphate + UDPglucose ⇌ D-Glucose 1-phosphate + UDP-D-galactose(2-)  (cytosol)

7. UTP-Glucose-1-Phosphate Uridylyltransferase
   D-Glucose 1-phosphate + H+ + UTP ⇌ Diphosphate + UDPglucose  (cytosol)
   Genes: 644042.15.peg.635